One subsystem of GCA_003315195.1 (dienerlab/2026_strain_course), a genome-scale metabolic model of an organism or community that the file does not name: 3 reactions and 3 genes.

1. 3-oxoadipate:NAD+ oxidoreductase, EC 1.3.1.32
   H+ + NADH + Maleylacetate → NAD + 3-Oxoadipate  (cytosol)
   Genes: QNRV01000001_1_62 or QNRV01000014_1_13 or QNRV01000023_1_28

2. 3-oxoadipate:NADP+ oxidoreductase, EC 1.3.1.32
   H+ + NADPH + Maleylacetate → NADP + 3-Oxoadipate  (cytosol)
   Genes: QNRV01000001_1_62 or QNRV01000014_1_13 or QNRV01000023_1_28

3. maleylacetate reductase, EC 1.3.1.32
   H+ + NADH + 5-Methylmaleylacetate → NAD + 2-Methyl-3-oxoadipate  (cytosol)
   Genes: QNRV01000001_1_62 or QNRV01000014_1_13 or QNRV01000023_1_28

Genes: QNRV01000001_1_62, QNRV01000014_1_13, QNRV01000023_1_28

Subsystem: 4,5-dichlorocatechol degradation